Metabolic pathways - Escherichia coli O150:H5 SE15 (commensal) (part 9 of 10)
KEGG pathway ese01100
Organism: Escherichia coli O150:H5 SE15 (commensal) (Prokaryotes > Bacteria > Enterobacteria > Escherichia)
The steps and any description are KEGG's general ones. This genome's genes are matched to them by orthology.

Further reactions
  Naringenin <=> Naringenin 7-O-beta-D-glucoside. Naringenin 7-O-beta-D-glucoside + H2O <=> Naringenin + beta-D-Glucose (R13081, EC 3.2.1.21). Catalysed by beta-glucosidase: ECSF_2015.
  N-Acetylneuraminate <=> N-Acetyl-D-mannosamine. N-Acetylneuraminate <=> N-Acetyl-D-mannosamine + Pyruvate (R01811, EC 4.1.3.3). Catalysed by N-acetylneuraminate lyase: ECSF_3050.
  (S)-4-Hydroxymandelonitrile <=> Dhurrin. Dhurrin + H2O <=> (S)-4-Hydroxymandelonitrile + beta-D-Glucose (R10035, EC 3.2.1.21). Catalysed by beta-glucosidase: ECSF_2015.
  3-Dehydrosphinganine <=> Oxidized ceramide. 3-Dehydrosphinganine + Acyl-CoA <=> Oxidized ceramide + CoA (R13552, EC 2.3.1.-). Catalysed by bacterial ceramide synthase: ECSF_2805.
  Reduced FMN <=> FMN. Reduced FMN + NADP+ <=> FMN + NADPH + H+ (R05706, EC 1.5.1.38). Catalysed by FMN reductase: ECSF_0858.
  Reduced FMN <=> Prenylated FMNH2. Dimethylallyl phosphate + Reduced FMN <=> Prenylated FMNH2 + Orthophosphate (R11225, EC 2.5.1.129). Catalysed by flavin prenyltransferase: ECSF_2187.
  L-Ribulose 5-phosphate <=> L-Ribulose. ATP + L-Ribulose <=> ADP + L-Ribulose 5-phosphate (R02439, EC 2.7.1.16). Catalysed by L-ribulokinase: ECSF_0068.
  S-(Hydroxymethyl)glutathione <=> S-Formylglutathione. S-(Hydroxymethyl)glutathione + NAD+ <=> S-Formylglutathione + NADH + H+ (R06983, EC 1.1.1.284). Catalysed by S-(hydroxymethyl)glutathione dehydrogenase / alcohol dehydrogenase: ECSF_0327.
  S-Formylglutathione <=> Formate. S-Formylglutathione + H2O <=> Formate + Glutathione (R00527, EC 3.1.2.12). Catalysed by S-formylglutathione hydrolase: ECSF_0326, ECSF_2036.
  Trimethylamine <=> Trimethylamine N-oxide. Trimethylamine + 2 Ferricytochrome c + H2O <=> Trimethylamine N-oxide + 2 Ferrocytochrome c + 2 H+ (R02560, EC 1.7.2.3). Catalysed by trimethylamine-N-oxide reductase (cytochrome c): ECSF_0904; trimethylamine-N-oxide reductase (cytochrome c): ECSF_1732.
  Molybdoenzyme molybdenum cofactor <=> Guanylyl molybdenum cofactor. Molybdoenzyme molybdenum cofactor + GTP <=> Guanylyl molybdenum cofactor + Diphosphate (R11581, EC 2.7.7.77). Catalysed by molybdenum cofactor guanylyltransferase: ECSF_3709.
  Molybdoenzyme molybdenum cofactor <=> Cytidylyl molybdenum cofactor. Molybdoenzyme molybdenum cofactor + CTP <=> Cytidylyl molybdenum cofactor + Diphosphate (R11582, EC 2.7.7.76). Catalysed by molybdenum cofactor cytidylyltransferase: ECSF_2673.
  Ureidoacrylate <=> Aminoacrylate. Ureidoacrylate + H2O <=> Aminoacrylate + Carbamate (R09980, EC 3.5.1.110). Catalysed by ureidoacrylate peracid hydrolase: ECSF_0917.
  5-Oxoproline <=> L-Glutamate. ATP + 5-Oxoproline + 2 H2O <=> ADP + Orthophosphate + L-Glutamate (R00251, EC 3.5.2.9). Catalysed by 5-oxoprolinase (ATP-hydrolysing) subunit A: ECSF_0641; 5-oxoprolinase (ATP-hydrolysing) subunit B: ECSF_0639; 5-oxoprolinase (ATP-hydrolysing) subunit C: ECSF_0640.
  Propanoate <=> Propanoyl-CoA. ATP + Propanoate + CoA <=> AMP + Diphosphate + Propanoyl-CoA (R00925, EC 6.2.1.1, 6.2.1.17). Catalysed by acetyl-CoA synthetase: ECSF_3942; propionyl-CoA synthetase: ECSF_0310.
  Propanoate <=> Propanoyl-CoA. Acetyl-CoA + Propanoate <=> Acetate + Propanoyl-CoA (R00928, EC 2.8.3.1). Catalysed by propionate CoA-transferase: ECSF_3909, ECSF_4095.
  Propanoate <=> Propanoyl phosphate. ATP + Propanoate <=> ADP + Propanoyl phosphate (R01353, EC 2.7.2.1, 2.7.2.15). Catalysed by acetate kinase: ECSF_2173; propionate kinase: ECSF_2955.
  D-Galactosamine 6-phosphate <=> D-Tagatose 6-phosphate. D-Galactosamine 6-phosphate + H2O <=> D-Tagatose 6-phosphate + Ammonia (R08365, EC 3.5.99.-). Catalysed by D-galactosamine 6-phosphate deaminase/isomerase: ECSF_2974.
  D-Tagatose 6-phosphate <=> D-Tagatose 1,6-bisphosphate. D-Tagatose 6-phosphate + ATP <=> D-Tagatose 1,6-bisphosphate + ADP (R03236, EC 2.7.1.11). Catalysed by 6-phosphofructokinase 1: ECSF_3776; 6-phosphofructokinase 2: ECSF_1585.
  D-Tagatose 1,6-bisphosphate <=> D-Glyceraldehyde 3-phosphate. D-Tagatose 1,6-bisphosphate <=> Glycerone phosphate + D-Glyceraldehyde 3-phosphate (R01069, EC 4.1.2.40). Catalysed by tagatose 1,6-diphosphate aldolase GatY/KbaY: ECSF_1978, ECSF_2975, ECSF_3086, ECSF_3307; D-tagatose-1,6-bisphosphate aldolase subunit GatZ/KbaZ: ECSF_1977, ECSF_2968.
  D-Tagatose 6-phosphate <=> D-Tagatose 1,6-bisphosphate. CTP + D-Tagatose 6-phosphate <=> CDP + D-Tagatose 1,6-bisphosphate (R03237, EC 2.7.1.11). Catalysed by 6-phosphofructokinase 1: ECSF_3776; 6-phosphofructokinase 2: ECSF_1585.
  D-Tagatose 6-phosphate <=> D-Tagatose 1,6-bisphosphate. UTP + D-Tagatose 6-phosphate <=> UDP + D-Tagatose 1,6-bisphosphate (R03238, EC 2.7.1.11). Catalysed by 6-phosphofructokinase 1: ECSF_3776; 6-phosphofructokinase 2: ECSF_1585.
  D-Tagatose 6-phosphate <=> D-Tagatose 1,6-bisphosphate. ITP + D-Tagatose 6-phosphate <=> IDP + D-Tagatose 1,6-bisphosphate (R03239, EC 2.7.1.11). Catalysed by 6-phosphofructokinase 1: ECSF_3776; 6-phosphofructokinase 2: ECSF_1585.
  myo-Inositol 4-phosphate <=> myo-Inositol. myo-Inositol 4-phosphate + H2O <=> myo-Inositol + Orthophosphate (R01186, EC 3.1.3.25). Catalysed by myo-inositol-1(or 4)-monophosphatase: ECSF_2377.
  Glycerone <=> Glycerone phosphate. Phosphoenolpyruvate + Glycerone <=> Pyruvate + Glycerone phosphate (R01012, EC 2.7.1.121). Catalysed by phosphoenolpyruvate---glycerone phosphotransferase subunit DhaK: ECSF_1150; phosphoenolpyruvate---glycerone phosphotransferase subunit DhaL: ECSF_1149; phosphoenolpyruvate---glycerone phosphotransferase subunit DhaM: ECSF_1148.
  Glycerone <=> Glycerol. Glycerol + NAD+ <=> Glycerone + NADH + H+ (R01034, EC 1.1.1.6). Catalysed by glycerol dehydrogenase: ECSF_3807.
  4-Aminobutyraldehyde <=> 4-Aminobutanoate. 4-Aminobutyraldehyde + NAD+ + H2O <=> 4-Aminobutanoate + NADH + H+ (R02549, EC 1.2.1.19). Catalysed by aminobutyraldehyde dehydrogenase: ECSF_1368.
  Putrescine <=> N-Acetylputrescine. Acetyl-CoA + Putrescine <=> CoA + N-Acetylputrescine (R01154, EC 2.3.1.57). Catalysed by diamine N-acetyltransferase: ECSF_1443.
  Putrescine <=> 4-Aminobutyraldehyde. Putrescine + 2-Oxoglutarate <=> 4-Aminobutyraldehyde + L-Glutamate (R01155, EC 2.6.1.82). Catalysed by putrescine aminotransferase: ECSF_2916.
  3,4-Dihydroxymandelaldehyde <=> 3,4-Dihydroxyphenylethyleneglycol. 3,4-Dihydroxyphenylethyleneglycol + NAD+ <=> 3,4-Dihydroxymandelaldehyde + NADH + H+ (R04880, EC 1.1.1.1). Catalysed by S-(hydroxymethyl)glutathione dehydrogenase / alcohol dehydrogenase: ECSF_0327; acetaldehyde dehydrogenase / alcohol dehydrogenase: ECSF_1221; alcohol dehydrogenase, propanol-preferring: ECSF_1393; alcohol dehydrogenase: ECSF_3425.
  Creatinine <=> N-Methylhydantoin. Creatinine + H2O <=> N-Methylhydantoin + Ammonia (R02922, EC 3.5.4.21). Catalysed by cytosine/creatinine deaminase: ECSF_0312.
  L-Glutamate 5-semialdehyde <=> L-Glutamate. L-Glutamate 5-semialdehyde + NAD+ + H2O <=> L-Glutamate + NADH + H+ (R00245, EC 1.2.1.88). Catalysed by RHH-type transcriptional regulator, proline utilization regulon repressor / proline dehydrogenase / delta 1-pyrroline-5-carboxylate dehydrogenase: ECSF_0920.
  3'-Phosphoadenylyl sulfate <=> Adenylyl sulfate. 3'-Phosphoadenylyl sulfate + H2O <=> Adenylyl sulfate + Orthophosphate (R00508, EC 3.1.3.7). Catalysed by 3'(2'), 5'-bisphosphate nucleotidase: ECSF_4108.
  Parapyruvate <=> Pyruvate. Parapyruvate <=> 2 Pyruvate (R00008, EC 4.1.3.17). Catalysed by 4-hydroxy-4-methyl-2-oxoglutarate aldolase: ECSF_0645.
  D-Tagatose <=> D-Tagatose 6-phosphate. ATP + D-Tagatose <=> ADP + D-Tagatose 6-phosphate (R02927, EC 2.7.1.101). Catalysed by tagatose kinase: ECSF_3082, ECSF_3088.
  Galactitol <=> Galactitol 1-phosphate. Galactitol + Protein N(pi)-phospho-L-histidine <=> Galactitol 1-phosphate + Protein histidine (R05570, EC 2.7.1.200). Catalysed by galactitol PTS system EIIA component: ECSF_1976, ECSF_3302, ECSF_4234; galactitol PTS system EIIB component: ECSF_1975, ECSF_3303, ECSF_4237; galactitol PTS system EIIC component: ECSF_1974, ECSF_3304, ECSF_4236.
  Galactitol 1-phosphate <=> D-Tagatose 6-phosphate. Galactitol 1-phosphate + NAD+ <=> D-Tagatose 6-phosphate + NADH + H+ (R05571, EC 1.1.1.251). Catalysed by galactitol-1-phosphate 5-dehydrogenase: ECSF_1973.
  D-Galactose <=> D-Tagatose (R13545, EC 5.3.1.4). Catalysed by L-arabinose isomerase: ECSF_0067.
  UDP-L-arabinose <=> UDP-L-arabinofuranose (R09009, EC 5.4.99.9). Catalysed by UDP-galactopyranose mutase: ECSF_1925.
  Lactose <=> alpha-D-Glucose + D-Galactose. Lactose + H2O <=> alpha-D-Glucose + D-Galactose (R01678, EC 3.2.1.23). Catalysed by beta-galactosidase: ECSF_0315; evolved beta-galactosidase subunit alpha: ECSF_2919; evolved beta-galactosidase subunit beta: ECSF_2920.
  Raffinose <=> Sucrose. Raffinose + H2O <=> D-Galactose + Sucrose (R01103, EC 3.2.1.22). Catalysed by alpha-galactosidase: ECSF_3999.
  Raffinose <=> Melibiose. Raffinose + H2O <=> Melibiose + D-Fructose (R02410, EC 3.2.1.26). Catalysed by beta-fructofuranosidase: ECSF_2568.
  Melibiose <=> D-Glucose. Melibiose + H2O <=> D-Galactose + D-Glucose (R01101, EC 3.2.1.22). Catalysed by alpha-galactosidase: ECSF_3999.
  Stachyose <=> D-Gal alpha 1->6D-Gal alpha 1->6D-Glucose. Stachyose + H2O <=> D-Gal alpha 1->6D-Gal alpha 1->6D-Glucose + D-Fructose (R03635, EC 3.2.1.26). Catalysed by beta-fructofuranosidase: ECSF_2568.
  D-Gal alpha 1->6D-Gal alpha 1->6D-Glucose <=> D-Galactose. D-Gal alpha 1->6D-Gal alpha 1->6D-Glucose + H2O <=> D-Galactose + Melibiose (R05549, EC 3.2.1.22). Catalysed by alpha-galactosidase: ECSF_3999.
  Raffinose <=> Stachyose. Stachyose + H2O <=> Raffinose + D-Galactose (R03634, EC 3.2.1.22). Catalysed by alpha-galactosidase: ECSF_3999.
  sn-Glycerol 3-phosphate <=> Glycerone phosphate. sn-Glycerol 3-phosphate + NAD+ <=> Glycerone phosphate + NADH + H+ (R00842, EC 1.1.1.94). Catalysed by glycerol-3-phosphate dehydrogenase (NAD(P)+): ECSF_3444.
  sn-Glycerol 3-phosphate <=> Glycerone phosphate. sn-Glycerol 3-phosphate + NADP+ <=> Glycerone phosphate + NADPH + H+ (R00844, EC 1.1.1.94). Catalysed by glycerol-3-phosphate dehydrogenase (NAD(P)+): ECSF_3444.
  sn-Glycerol 3-phosphate <=> Glycerol. ATP + Glycerol <=> ADP + sn-Glycerol 3-phosphate (R00847, EC 2.7.1.30). Catalysed by glycerol kinase: ECSF_0519, ECSF_3786.
  sn-Glycerol 3-phosphate <=> Glycerone phosphate. sn-Glycerol 3-phosphate + FAD <=> Glycerone phosphate + FADH2 (R00848, EC 1.1.5.3). Catalysed by glycerol-3-phosphate dehydrogenase: ECSF_2121, ECSF_3245; glycerol-3-phosphate dehydrogenase subunit B: ECSF_2122; glycerol-3-phosphate dehydrogenase subunit C: ECSF_2123.
  sn-Glycerol 3-phosphate <=> 1-Acyl-sn-glycerol 3-phosphate. Acyl phosphate + sn-Glycerol 3-phosphate <=> 1-Acyl-sn-glycerol 3-phosphate + Orthophosphate (R12241, EC 2.3.1.275). Catalysed by acyl phosphate:glycerol-3-phosphate acyltransferase: ECSF_2903.
  1-Organyl-2-lyso-sn-glycero-3-phosphocholine <=> 1-Radyl-2-acyl-sn-glycero-3-phosphocholine. 1-Radyl-2-acyl-sn-glycero-3-phosphocholine + H2O <=> 1-Organyl-2-lyso-sn-glycero-3-phosphocholine + Carboxylate (R07387, EC 3.1.1.4). Catalysed by phospholipase A1/A2: ECSF_3660.
  1,2-Diacyl-sn-glycerol <=> Phosphatidate. ATP + 1,2-Diacyl-sn-glycerol <=> ADP + Phosphatidate (R02240, EC 2.7.1.107). Catalysed by diacylglycerol kinase (ATP): ECSF_3898.
  N-Acetyl-D-glucosamine 6-phosphate <=> D-Glucosamine 6-phosphate. N-Acetyl-D-glucosamine 6-phosphate + H2O <=> D-Glucosamine 6-phosphate + Acetate (R02059, EC 3.5.1.25). Catalysed by N-acetylglucosamine-6-phosphate deacetylase: ECSF_0605.
  N-Acetyl-D-glucosamine 6-phosphate <=> N-Acetyl-D-mannosamine 6-phosphate (R02087, EC 5.1.3.9). Catalysed by N-acylglucosamine-6-phosphate 2-epimerase: ECSF_3048, ECSF_4176.
  N-Acetyl-D-glucosamine 6-phosphate <=> N-Acetylmuramic acid 6-phosphate. (R)-Lactate + N-Acetyl-D-glucosamine 6-phosphate <=> N-Acetylmuramic acid 6-phosphate + H2O (R08555, EC 4.2.1.126). Catalysed by N-acetylmuramic acid 6-phosphate etherase: ECSF_2290.
  Ethylene glycol <=> Glycolaldehyde. Ethylene glycol + NAD+ <=> Glycolaldehyde + NADH + H+ (R01781, EC 1.1.1.77). Catalysed by lactaldehyde reductase: ECSF_2590.
  Phytic acid <=> Inositol 1,2,3,5,6-pentakisphosphate. Phytic acid + H2O <=> Inositol 1,2,3,5,6-pentakisphosphate + Orthophosphate (R03372, EC 3.1.3.26). Catalysed by 4-phytase / acid phosphatase: ECSF_0894.
  Lactosylceramide <=> Globotriaosylceramide. H2O + Globotriaosylceramide <=> D-Galactose + Lactosylceramide (R05961, EC 3.2.1.22). Catalysed by alpha-galactosidase: ECSF_3999.
  5-Dehydro-4-deoxy-D-glucuronate <=> (4S)-4,6-Dihydroxy-2,5-dioxohexanoate (R04383, EC 5.3.1.17). Catalysed by 4-deoxy-L-threo-5-hexosulose-uronate ketol-isomerase: ECSF_2658.
  Ethanolamine <=> Acetaldehyde. Ethanolamine <=> Acetaldehyde + Ammonia (R00749, EC 4.3.1.7). Catalysed by ethanolamine ammonia-lyase large subunit: ECSF_2302; ethanolamine ammonia-lyase small subunit: ECSF_2301; ethanolamine utilization protein EutA: ECSF_2303.
  CDP-diacylglycerol <=> Phosphatidylglycerophosphate. CDP-diacylglycerol + sn-Glycerol 3-phosphate <=> CMP + Phosphatidylglycerophosphate (R01801, EC 2.7.8.5). Catalysed by CDP-diacylglycerol---glycerol-3-phosphate 3-phosphatidyltransferase: ECSF_1764.
  Phosphatidylglycerophosphate <=> Phosphatidylglycerol. Phosphatidylglycerophosphate + H2O <=> Phosphatidylglycerol + Orthophosphate (R02029, EC 3.1.3.27). Catalysed by phosphatidylglycerophosphatase A: ECSF_0378; phosphatidylglycerophosphatase B: ECSF_1260.
  Cardiolipin <=> Phosphatidylglycerol. 2 Phosphatidylglycerol <=> Cardiolipin + Glycerol (R07390, EC 2.7.8.-). Catalysed by cardiolipin synthase A/B: ECSF_0715, ECSF_1230.
  Cardiolipin <=> Phosphatidylglycerol. Phosphatidylglycerol + Phosphatidylethanolamine <=> Cardiolipin + Ethanolamine (R11062, EC 2.7.8.-). Catalysed by cardiolipin synthase C: ECSF_0946.
  D-Glucose 6-phosphate <=> D-Glucose. ATP + D-Glucose <=> ADP + D-Glucose 6-phosphate (R00299, EC 2.7.1.2). Catalysed by glucokinase: ECSF_2258.
  D-Glucose 6-phosphate <=> D-Fructose 6-phosphate (R00771, EC 5.3.1.9). Catalysed by glucose-6-phosphate isomerase: ECSF_3882.
  Lactosylceramide <=> Glucosylceramide. Lactosylceramide + H2O <=> Glucosylceramide + D-Galactose (R03355, EC 3.2.1.23). Catalysed by beta-galactosidase: ECSF_0315.
  Glutathione <=> Cys-Gly. Glutathione + H2O <=> Cys-Gly + L-Glutamate (R00494, EC 3.4.19.13). Catalysed by gamma-glutamyltranspeptidase / glutathione hydrolase: ECSF_3264.
  Cys-Gly <=> Glycine + L-Cysteine. Cys-Gly + H2O <=> L-Cysteine + Glycine (R00899, EC 3.4.11.1, 3.4.11.2, 3.4.11.23, 3.4.13.-). Catalysed by leucyl aminopeptidase: ECSF_4148; aminopeptidase N: ECSF_0853; dipeptidase D: ECSF_0240; PepB aminopeptidase: ECSF_2367.
  Glutathione <=> (5-L-Glutamyl)-L-amino acid. Glutathione + L-Amino acid <=> Cys-Gly + (5-L-Glutamyl)-L-amino acid (R01262, EC 2.3.2.2). Catalysed by gamma-glutamyltranspeptidase / glutathione hydrolase: ECSF_3264.
  Glutathione <=> R-S-Glutathione. RX + Glutathione <=> Halide + R-S-Glutathione (R03522, EC 2.5.1.18). Catalysed by glutathione S-transferase: ECSF_0763, ECSF_1498, ECSF_2178.
  R-S-Glutathione <=> R-S-Cysteinylglycine. R-S-Glutathione + H2O <=> R-S-Cysteinylglycine + L-Glutamate (R03916, EC 2.3.2.2). Catalysed by gamma-glutamyltranspeptidase / glutathione hydrolase: ECSF_3264.
  R-S-Cysteinylglycine <=> S-Substituted L-cysteine. R-S-Cysteinylglycine + H2O <=> S-Substituted L-cysteine + Glycine (R04951, EC 3.4.11.1, 3.4.11.2, 3.4.11.23, 3.4.13.-). Catalysed by leucyl aminopeptidase: ECSF_4148; aminopeptidase N: ECSF_0853; dipeptidase D: ECSF_0240; PepB aminopeptidase: ECSF_2367.
  Glutathione disulfide <=> Glutathione. 2 Glutathione + NADP+ <=> Glutathione disulfide + NADPH + H+ (R00115, EC 1.8.1.7). Catalysed by glutathione reductase (NADPH): ECSF_3320.
  Glutathione <=> 5-Oxoproline + Cys-Gly. Glutathione <=> Cys-Gly + 5-Oxoproline (R11861, EC 4.3.2.7). Catalysed by glutathione-specific gamma-glutamylcyclotransferase: ECSF_1195.
  Glutathione disulfide <=> Glutathione. Hydrogen peroxide + 2 Glutathione <=> Glutathione disulfide + 2 H2O (R00274, EC 1.11.1.9). Catalysed by glutathione peroxidase: ECSF_1571.
  L-Fucose <=> L-Fuculose (R03163, EC 5.3.1.25, 5.3.1.3). Catalysed by L-fucose/D-arabinose isomerase: ECSF_2593.
  L-Fuculose <=> L-Fuculose 1-phosphate. ATP + L-Fuculose <=> ADP + L-Fuculose 1-phosphate (R03241, EC 2.7.1.51). Catalysed by L-fuculokinase: ECSF_2594.
  L-Fuculose 1-phosphate <=> Glycerone phosphate. L-Fuculose 1-phosphate <=> Glycerone phosphate + (S)-Lactaldehyde (R02262, EC 4.1.2.17). Catalysed by L-fuculose-phosphate aldolase: ECSF_2591, ECSF_4225.
  (R,R)-Tartaric acid <=> Oxaloacetate. (R,R)-Tartaric acid <=> Oxaloacetate + H2O (R00339, EC 4.2.1.32). Catalysed by L(+)-tartrate dehydratase alpha subunit: ECSF_2905; L(+)-tartrate dehydratase beta subunit: ECSF_2906.
  4-Carboxy-4-hydroxy-2-oxoadipate <=> Oxaloacetate. 4-Carboxy-4-hydroxy-2-oxoadipate <=> Oxaloacetate + Pyruvate (R00350, EC 4.1.3.17). Catalysed by 4-hydroxy-4-methyl-2-oxoglutarate aldolase: ECSF_0645.
  4-Hydroxy-2-oxoglutarate <=> Glyoxylate. 4-Hydroxy-2-oxoglutarate <=> Pyruvate + Glyoxylate (R00470, EC 4.1.3.42). Catalysed by 2-dehydro-3-deoxyphosphogluconate aldolase / (4S)-4-hydroxy-2-oxoglutarate aldolase: ECSF_1708.
  L-Asparagine <=> L-Aspartate. ATP + L-Aspartate + Ammonia <=> AMP + Diphosphate + L-Asparagine (R00483, EC 6.3.1.1). Catalysed by aspartate--ammonia ligase: ECSF_3592.
  L-Asparagine <=> L-Aspartate. L-Asparagine + H2O <=> L-Aspartate + Ammonia (R00485, EC 3.5.1.1). Catalysed by L-asparaginase: ECSF_1628, ECSF_2759; L-asparaginase / beta-aspartyl-peptidase: ECSF_0752.
  L-Asparagine <=> L-Aspartate. ATP + L-Aspartate + L-Glutamine + H2O <=> AMP + Diphosphate + L-Asparagine + L-Glutamate (R00578, EC 6.3.5.4). Catalysed by asparagine synthase (glutamine-hydrolysing): ECSF_0602.
  ITP <=> IDP. ITP + H2O <=> IDP + Orthophosphate (R00719, EC 3.6.1.73). Catalysed by inosine/xanthosine triphosphatase: ECSF_4329.
  ITP <=> IMP. ITP + H2O <=> IMP + Diphosphate (R00720, EC 3.6.1.66). Catalysed by XTP/dITP diphosphohydrolase: ECSF_2753; nucleoside triphosphate diphosphatase: ECSF_2574.
  ITP <=> IDP. ATP + IDP <=> ADP + ITP (R00722, EC 2.7.4.6). Catalysed by nucleoside-diphosphate kinase: ECSF_2362.
  Ethanol <=> Acetaldehyde. Ethanol + NADP+ <=> Acetaldehyde + NADPH + H+ (R00746, EC 1.1.1.2). Catalysed by alcohol/geraniol dehydrogenase (NADP+): ECSF_4157; alcohol dehydrogenase (NADP+): ECSF_0302.
  Ethanol <=> Acetaldehyde. Ethanol + NAD+ <=> Acetaldehyde + NADH + H+ (R00754, EC 1.1.1.1). Catalysed by S-(hydroxymethyl)glutathione dehydrogenase / alcohol dehydrogenase: ECSF_0327; alcohol dehydrogenase: ECSF_2305; acetaldehyde dehydrogenase / alcohol dehydrogenase: ECSF_1221; alcohol dehydrogenase, propanol-preferring: ECSF_1393; alcohol dehydrogenase: ECSF_3425.
  D-Sorbitol <=> D-Fructose. D-Sorbitol + NAD+ <=> D-Fructose + NADH + H+ (R00875, EC 1.1.1.14). Catalysed by L-iditol 2-dehydrogenase: ECSF_1635.
  D-Ribose <=> D-Ribose 5-phosphate. ATP + D-Ribose <=> ADP + D-Ribose 5-phosphate (R01051, EC 2.7.1.15). Catalysed by ribokinase: ECSF_0071, ECSF_3600, ECSF_4185.
  ADP-ribose <=> D-Ribose 5-phosphate. ADP-ribose + H2O <=> AMP + D-Ribose 5-phosphate (R01054, EC 3.6.1.13, 3.6.1.-). Catalysed by ADP-ribose diphosphatase: ECSF_2876; ADP compounds hydrolase: ECSF_3218.
  Butanal <=> Butanoyl-CoA. Butanal + CoA + NAD+ <=> Butanoyl-CoA + NADH + H+ (R01172, EC 1.2.1.10). Catalysed by acetaldehyde dehydrogenase / alcohol dehydrogenase: ECSF_1221; acetaldehyde dehydrogenase: ECSF_0322.
  2-Oxosuccinamate <=> Oxaloacetate. 2-Oxosuccinamate + H2O <=> Oxaloacetate + Ammonia (R00348, EC 3.5.1.3). Catalysed by omega-amidase: ECSF_0226.
  Phenyllactate <=> Phenylpyruvate. Phenyllactate + NAD+ <=> Phenylpyruvate + NADH + H+ (R01370, EC 1.1.1.237). Catalysed by hydroxycarboxylate dehydrogenase B: ECSF_0727.
  Phenyllactate <=> Phenylpyruvate. Phenyllactate + NADP+ <=> Phenylpyruvate + NADPH + H+ (R01371, EC 1.1.1.237). Catalysed by hydroxycarboxylate dehydrogenase B: ECSF_0727.
  Acyl-[acyl-carrier protein] <=> trans-2,3-Dehydroacyl-[acyl-carrier protein]. Acyl-[acyl-carrier protein] + NADP+ <=> trans-2,3-Dehydroacyl-[acyl-carrier protein] + NADPH + H+ (R01404, EC 1.3.1.10). Catalysed by enoyl-[acyl-carrier protein] reductase I: ECSF_1272.
  5-Methylcytosine <=> Thymine. 5-Methylcytosine + H2O <=> Thymine + Ammonia (R01411, EC 3.5.4.1). Catalysed by cytosine/creatinine deaminase: ECSF_0312.
  D-Xylonate <=> 2-Dehydro-3-deoxy-D-xylonate. D-Xylonate <=> 2-Dehydro-3-deoxy-D-xylonate + H2O (R02429, EC 4.2.1.82). Catalysed by xylonate dehydratase: ECSF_4229.
  2-Dehydro-3-deoxy-D-xylonate <=> Pyruvate. 2-Dehydro-3-deoxy-D-xylonate <=> Pyruvate + Glycolaldehyde (R01782, EC 4.1.2.28). Catalysed by 2-dehydro-3-deoxy-D-pentonate aldolase: ECSF_4230.
  D-Xylose <=> D-Xylulose (R01432, EC 5.3.1.5). Catalysed by xylose isomerase: ECSF_3400.
  Cob(I)alamin <=> Cobamide coenzyme. ATP + Cob(I)alamin <=> Triphosphate + Cobamide coenzyme (R01492, EC 2.5.1.154, 2.5.1.17). Catalysed by ethanolamine utilization cobalamin adenosyltransferase: ECSF_2311; cob(I)alamin adenosyltransferase: ECSF_1250.
  Deoxycytidine <=> dCMP. dCMP + H2O <=> Deoxycytidine + Orthophosphate (R01664, EC 3.1.3.5, 3.1.3.89, 3.1.3.-). Catalysed by 5'-nucleotidase: ECSF_0603; 5'/3'-nucleotidase: ECSF_2540; 5'-deoxynucleotidase: ECSF_2168; pyrimidine 5'-nucleotidase: ECSF_4306; 5'-nucleotidase / UDP-sugar diphosphatase: ECSF_0440.
  Butanoic acid <=> Butanoyl-CoA. Butanoyl-CoA + Acetate <=> Butanoic acid + Acetyl-CoA (R01179, EC 2.8.3.8). Catalysed by acetate CoA/acetoacetate CoA-transferase alpha subunit: ECSF_2103; acetate CoA/acetoacetate CoA-transferase beta subunit: ECSF_2104; acetate CoA-transferase: ECSF_1554.
  Pyridoxal <=> Pyridoxine. Pyridoxine + NADP+ <=> Pyridoxal + NADPH + H+ (R01708, EC 1.1.1.65). Catalysed by pyridoxine 4-dehydrogenase: ECSF_1339.
  Pyridoxal <=> Pyridoxamine. Pyridoxamine + H2O + Oxygen <=> Pyridoxal + Ammonia + Hydrogen peroxide (R01710, EC 1.4.3.5). Catalysed by pyridoxamine 5'-phosphate oxidase: ECSF_1501.
  Pyridoxal <=> Pyridoxine. Pyridoxine + Oxygen <=> Pyridoxal + Hydrogen peroxide (R01711, EC 1.4.3.5). Catalysed by pyridoxamine 5'-phosphate oxidase: ECSF_1501.
  (R)-S-Lactoylglutathione <=> (R)-Lactate. (R)-S-Lactoylglutathione + H2O <=> Glutathione + (R)-Lactate (R01736, EC 3.1.2.6). Catalysed by hydroxyacylglutathione hydrolase: ECSF_0222, ECSF_0848.
  2-Keto-D-gluconic acid <=> D-Gluconic acid. D-Gluconic acid + NADP+ <=> 2-Keto-D-gluconic acid + NADPH + H+ (R01739, EC 1.1.1.215). Catalysed by glyoxylate/hydroxypyruvate/2-ketogluconate reductase: ECSF_3388.
  O-Acetyl-L-homoserine <=> L-Homoserine. Acetyl-CoA + L-Homoserine <=> CoA + O-Acetyl-L-homoserine (R01776, EC 2.3.1.31). Catalysed by homoserine O-succinyltransferase/O-acetyltransferase: ECSF_3863.
  Quinate <=> 3-Dehydroquinate. Quinate + NAD+ <=> 3-Dehydroquinate + NADH + H+ (R01872, EC 1.1.1.282). Catalysed by quinate/shikimate dehydrogenase: ECSF_1552.
  Glutathionylspermidine <=> Spermidine + Glutathione. ATP + Glutathione + Spermidine <=> ADP + Orthophosphate + Glutathionylspermidine (R01917, EC 6.3.1.8). Catalysed by glutathionylspermidine amidase/synthetase: ECSF_2819.
  Glutathionylspermidine <=> Spermidine + Glutathione. Glutathionylspermidine + H2O <=> Glutathione + Spermidine (R01918, EC 3.5.1.78). Catalysed by glutathionylspermidine amidase/synthetase: ECSF_2819.
  O-Acetyl-L-homoserine <=> L-Homocysteine. O-Acetyl-L-homoserine + Thiosulfate + Thioredoxin + H+ <=> L-Homocysteine + Sulfite + Thioredoxin disulfide + Acetate (R02026). Catalysed by cystathionine gamma-synthase: ECSF_3799.
  Mannitol <=> D-Mannitol 1-phosphate. D-Mannitol 1-phosphate + H2O <=> Mannitol + Orthophosphate (R02167, EC 3.1.3.22). Catalysed by mannitol-1-/sugar-/sorbitol-6-phosphatase: ECSF_2170; mannitol-1-/sugar-/sorbitol-6-/2-deoxyglucose-6-phosphatase: ECSF_1589.
  D-Mannitol 1-phosphate <=> D-Fructose 6-phosphate. D-Mannitol 1-phosphate + NAD+ <=> D-Fructose 6-phosphate + NADH + H+ (R00758, EC 1.1.1.17). Catalysed by mannitol-1-phosphate 5-dehydrogenase: ECSF_3432.
  Propane-1,2-diol <=> (S)-Lactaldehyde. Propane-1,2-diol + NAD+ <=> (S)-Lactaldehyde + NADH + H+ (R02257, EC 1.1.1.77). Catalysed by lactaldehyde reductase: ECSF_2590.
  (S)-Lactaldehyde <=> (S)-Lactate. (S)-Lactaldehyde + NAD+ + H2O <=> (S)-Lactate + NADH + H+ (R01446, EC 1.2.1.22). Catalysed by lactaldehyde dehydrogenase / glycolaldehyde dehydrogenase: ECSF_1343.
  (S)-Lactaldehyde <=> Methylglyoxal. (S)-Lactaldehyde + NAD+ <=> Methylglyoxal + NADH + H+ (R10715, EC 1.1.1.6). Catalysed by glycerol dehydrogenase: ECSF_3807.
  Arachidonate <=> Phosphatidylcholine. Phosphatidylcholine + H2O <=> 1-Acyl-sn-glycero-3-phosphocholine + Arachidonate (R01317, EC 3.1.1.4). Catalysed by phospholipase A1/A2: ECSF_3660.
  Nicotinamide-beta-riboside <=> Nicotinamide. Nicotinamide-beta-riboside + Orthophosphate <=> Nicotinamide + alpha-D-Ribose 1-phosphate (R02294, EC 2.4.2.1). Catalysed by purine-nucleoside phosphorylase: ECSF_2270; purine-nucleoside phosphorylase: ECSF_4317.
  Nicotinamide-beta-riboside <=> Nicotinamide D-ribonucleotide. Nicotinamide D-ribonucleotide + H2O <=> Nicotinamide-beta-riboside + Orthophosphate (R02323, EC 3.1.3.5). Catalysed by 5'-nucleotidase: ECSF_0603; 5'/3'-nucleotidase: ECSF_2540; 5'-nucleotidase / UDP-sugar diphosphatase: ECSF_0440.
  Nicotinamide D-ribonucleotide <=> NAD+. NAD+ + H2O <=> AMP + Nicotinamide D-ribonucleotide (R00103, EC 3.6.1.22, 3.6.1.9). Catalysed by NAD+ diphosphatase: ECSF_3850; nucleoside triphosphate diphosphatase: ECSF_2574.
  Nicotinamide D-ribonucleotide <=> NAD+. ATP + Nicotinamide D-ribonucleotide <=> Diphosphate + NAD+ (R00137, EC 2.7.7.1, 2.7.7.18). Catalysed by nicotinate-nucleotide adenylyltransferase: ECSF_0579; HTH-type transcriptional regulator, transcriptional repressor of NAD biosynthesis genes: ECSF_3914, ECSF_4323.
  Nicotinamide D-ribonucleotide <=> Nicotinate D-ribonucleotide. Nicotinamide D-ribonucleotide + H2O <=> Nicotinate D-ribonucleotide + Ammonia (R02322, EC 3.5.1.42). Catalysed by nicotinamide-nucleotide amidase: ECSF_2493.
  Nicotinamide-beta-riboside <=> Nicotinamide D-ribonucleotide. ATP + Nicotinamide-beta-riboside <=> ADP + Nicotinamide D-ribonucleotide (R02324, EC 2.7.1.22). Catalysed by HTH-type transcriptional regulator, transcriptional repressor of NAD biosynthesis genes: ECSF_3914, ECSF_4323.
  L-Rhamnose <=> L-Rhamnulose (R02437, EC 5.3.1.14). Catalysed by L-rhamnose isomerase: ECSF_3764.
  L-Rhamnulose <=> L-Rhamnulose 1-phosphate. ATP + L-Rhamnulose <=> ADP + L-Rhamnulose 1-phosphate (R03014, EC 2.7.1.5). Catalysed by rhamnulokinase: ECSF_3765.
  L-Rhamnulose 1-phosphate <=> Glycerone phosphate. L-Rhamnulose 1-phosphate <=> Glycerone phosphate + (S)-Lactaldehyde (R02263, EC 4.1.2.19). Catalysed by rhamnulose-1-phosphate aldolase: ECSF_3763.
  L-Rhamnonate <=> 2-Dehydro-3-deoxy-L-rhamnonate. L-Rhamnonate <=> 2-Dehydro-3-deoxy-L-rhamnonate + H2O (R03774, EC 4.2.1.90). Catalysed by L-rhamnonate dehydratase: ECSF_2127.
  2-Dehydro-3-deoxy-L-rhamnonate <=> (S)-Lactaldehyde. 2-Dehydro-3-deoxy-L-rhamnonate <=> (S)-Lactaldehyde + Pyruvate (R02261, EC 4.1.2.53). Catalysed by 2-dehydro-3-deoxy-L-rhamnonate aldolase: ECSF_2125.
  Deoxycytidine <=> Deoxyuridine. Deoxycytidine + H2O <=> Deoxyuridine + Ammonia (R02485, EC 3.5.4.5). Catalysed by cytidine deaminase: ECSF_2025.
  Deoxyuridine <=> dUMP. ATP + Deoxyuridine <=> ADP + dUMP (R02099, EC 2.7.1.21). Catalysed by thymidine kinase: ECSF_1219.
